Pyrimidine synthesis in Streptococcus mutans M2A
Subsystem of AGORA2 Streptococcus mutans M2A, a genome-scale metabolic model of Streptococcus mutans M2A, version 2.01. It holds 23 reactions and 28 genes.

1. Carbamoyl-Phosphate Synthase (Glutamine-Hydrolysing) (CBPS), EC 6.3.5.5
   2 ATP + L-glutamine + H2O + Bicarbonate → 2 ADP + Carbamoyl phosphate + L-glutamate + 2 H+ + phosphate  (cytosol)
   Genes: SMU74_RS01110 and (SMU74_RS01105 or I6L88_RS04960 [WP_002262008.1])

2. aspartate carbamoyltransferase (ASPCT), EC 2.1.3.2
   L-aspartate + Carbamoyl phosphate → N-Carbamoyl-L-aspartate + H+ + phosphate  (cytosol)
   Genes: SMU74_RS01100 or WP_002288980.1

3. Dihydroorotase (DHORTS), EC 3.5.2.3
   (S)-dihydroorotate + H2O ⇌ N-Carbamoyl-L-aspartate + H+  (cytosol)
   Genes: WP_002288792.1 or SMU74_RS02595

4. CTP Synthase (Glutamine) (CTPS2), EC 6.3.4.2
   ATP + L-glutamine + H2O + UTP → ADP + CTP + L-glutamate + 2 H+ + phosphate  (cytosol)
   Genes: SMU74_RS06745 or (SMU74_RS08480 or WP_002264885.1)

5. dihydoorotic acid dehydrogenase (quinone8) (DHORD2), EC 1.3.5.2
   (S)-dihydroorotate + Ubiquinone-8 → Orotate + Ubiquinol-8  (cytosol)
   Genes: (SMU74_RS08835 or SMU74_RS06545) and (WP_002288006.1 or SMU74_RS08830)

6. Orotidine-5-phosphate pyrophosphate phosphoribosyltransferase (OROTPT), EC 2.4.2.10
   Orotate + 5-Phospho-alpha-D-ribose 1-diphosphate → Orotidine 5-phosphate + Diphosphate  (cytosol)
   Genes: (SMU74_RS08845 or pyrE [WP_002263221.1]) or (SMU74_RS00820 or purF [WP_002263130.1])

7. Orotidine-5-Phosphate Decarboxylase (OMPDC), EC 4.1.1.23
   H+ + Orotidine 5-phosphate → CO2 + UMP  (cytosol)
   Genes: SMU74_RS08840 or WP_002283718.1

8. dihydroorotic acid (menaquinone-8) (DHORD5), EC 1.3.5.2
   (S)-dihydroorotate + Menaquinone 8 → Menaquinol 8 + Orotate  (cytosol)
   Genes: (WP_002288006.1 or SMU74_RS08830) and (SMU74_RS08835 or SMU74_RS06545)

9. Uridine Kinase (ATP:Uridine) (URIK1), EC 2.7.1.213, 2.7.1.48
   ATP + Uridine → ADP + H+ + UMP  (cytosol)
   Genes: SMU74_RS04530 or WP_002262709.1

10. cytidine kinase (dCTP:Cytidine) (URIK10), EC 2.7.1.48
   Cytidine + dCTP → CMP + dCDP + H+  (cytosol)
   Genes: SMU74_RS04530

11. cytidine kinase (dUTP:Cytidine) (URIK11), EC 2.7.1.48
   Cytidine + dUTP → CMP + dUDP + H+  (cytosol)
   Genes: SMU74_RS04530

12. cytidine kinase (dATP:Cytidine) (URIK12), EC 2.7.1.48
   Cytidine + dATP → CMP + dADP + H+  (cytosol)
   Genes: SMU74_RS04530

13. cytidine kinase (dGTP:Cytidine) (URIK13), EC 2.7.1.48
   Cytidine + dGTP → CMP + dGDP + H+  (cytosol)
   Genes: SMU74_RS04530

14. cytidine kinase (dTTP:Cytidine) (URIK14), EC 2.7.1.48
   Cytidine + dTTP → CMP + dTDP + H+  (cytosol)
   Genes: SMU74_RS04530

15. uridine kinase (GTP:Uridine) (URIK2), EC 2.7.1.48
   GTP + Uridine → GDP + H+ + UMP  (cytosol)
   Genes: SMU74_RS04530 or WP_002262709.1

16. uridine kinase (ITP:Uridine) (URIK3), EC 2.7.1.48
   ITP(3-) + Uridine → H+ + IDP(3-) + UMP  (cytosol)
   Genes: SMU74_RS04530 or WP_002262709.1

17. uridine kinase (UTP:Uridine) (URIK4), EC 2.7.1.48
   Uridine + UTP → H+ + UDP + UMP  (cytosol)
   Genes: SMU74_RS04530

18. uridine kinase (dCTP:Uridine) (URIK5), EC 2.7.1.48
   dCTP + Uridine → dCDP + H+ + UMP  (cytosol)
   Genes: SMU74_RS04530

19. uridine kinase (dUTP:Uridine) (URIK6), EC 2.7.1.48
   dUTP + Uridine → dUDP + H+ + UMP  (cytosol)
   Genes: SMU74_RS04530

20. uridine kinase (dATP:Uridine) (URIK7), EC 2.7.1.48
   dATP + Uridine → dADP + H+ + UMP  (cytosol)
   Genes: SMU74_RS04530

21. uridine kinase (dGTP:Uridine) (URIK8), EC 2.7.1.48
   dGTP + Uridine → dGDP + H+ + UMP  (cytosol)
   Genes: SMU74_RS04530

22. uridine kinase (dTTP:Uridine) (URIK9), EC 2.7.1.48
   dTTP + Uridine → dTDP + H+ + UMP  (cytosol)
   Genes: SMU74_RS04530

23. yUMP synthetase (YUMPS), EC 4.2.1.70
   alpha-D-Ribose 5-phosphate + uracil ⇌ H2O + Pseudouridine 5-phosphate  (cytosol)
   Genes: (SMU74_RS08090 and SMU74_RS04420) or unknown genes and SMU74_RS01080 and SMU74_RS00710 and (SMU74_RS06335 or WP_002288308.1) and unknown gene)

Genes: SMU74_RS01100, WP_002288980.1, SMU74_RS01110, SMU74_RS01105, I6L88_RS04960, SMU74_RS06745, SMU74_RS08480, WP_002264885.1, SMU74_RS08835, SMU74_RS06545, WP_002288006.1, SMU74_RS08830, WP_002288792.1, SMU74_RS02595, SMU74_RS08840, WP_002283718.1, SMU74_RS08845, pyrE, SMU74_RS00820, purF, SMU74_RS04530, WP_002262709.1, SMU74_RS08090, SMU74_RS04420, SMU74_RS01080, SMU74_RS00710, SMU74_RS06335, WP_002288308.1